Putative Transporters in Pseudomonas aeruginosa PAO1
Subsystem of paer (cdanielmachado/carveme), a genome-scale metabolic model of Pseudomonas aeruginosa PAO1. It holds 3 reactions and 2 genes.
The model file names no subsystems; reactions are grouped by the subsystem or pathway that their identifiers have in BiGG, VMH, KEGG or MetaCyc, so a group may be only a fragment of its pathway.

reaction | equation | compartment | EC | gene rule | PMID
CYNTt2: Cyanate transport via proton symport | Cyanate [extracellular space] + H+ [extracellular space] -> Cyanate [cytosol] + H+ [cytosol] | several | - | PA2500 | -
GALCTt2r: D-galactarte transport via proton symport, reversible | D-Galactarate [extracellular space] + H+ [extracellular space] <-> D-Galactarate [cytosol] + H+ [cytosol] | several | - | PA2210 | -
GLCRt2r: D-glucarate transport via proton symport, reversible | D-Glucarate [extracellular space] + H+ [extracellular space] <-> D-Glucarate [cytosol] + H+ [cytosol] | several | - | PA2210 | -

Genes: PA2500, PA2210